One subsystem of AGORA2 Acinetobacter guillouiae CIP 63 46, a genome-scale metabolic model of Acinetobacter guillouiae CIP 63 46, version 2.01: 9 reactions and 19 genes.

1. Carbamoyl-Phosphate Synthase (Glutamine-Hydrolysing), EC 6.3.5.5
   2 ATP + L-glutamine + H2O + Bicarbonate -> 2 ADP + Carbamoyl phosphate + L-glutamate + 2 H+ + phosphate  (cytosol)
   Genes: F981_RS00895 and F981_RS00890

2. aspartate carbamoyltransferase, EC 2.1.3.2
   L-aspartate + Carbamoyl phosphate -> N-Carbamoyl-L-aspartate + H+ + phosphate  (cytosol)
   Genes: F981_RS09905

3. Dihydroorotase, EC 3.5.2.3
   (S)-dihydroorotate + H2O <-> N-Carbamoyl-L-aspartate + H+  (cytosol)
   Genes: F981_RS01250 or F981_RS13425 or F981_RS09900

4. CTP Synthase (Glutamine), EC 6.3.4.2
   ATP + L-glutamine + H2O + UTP -> ADP + CTP + L-glutamate + 2 H+ + phosphate  (cytosol)
   Genes: F981_RS06900

5. dihydoorotic acid dehydrogenase (quinone8), EC 1.3.5.2
   (S)-dihydroorotate + Ubiquinone-8 -> Orotate + Ubiquinol-8  (cytosol)
   Genes: F981_RS05670

6. Orotidine-5-phosphate pyrophosphate phosphoribosyltransferase, EC 2.4.2.10
   Orotate + 5-Phospho-alpha-D-ribose 1-diphosphate -> Orotidine 5-phosphate + Diphosphate  (cytosol)
   Genes: F981_RS03995

7. Orotidine-5-Phosphate Decarboxylase, EC 4.1.1.23
   H+ + Orotidine 5-phosphate -> CO2 + UMP  (cytosol)
   Genes: F981_RS09115

8. dihydroorotic acid (menaquinone-8), EC 1.3.5.2
   (S)-dihydroorotate + Menaquinone 8 -> Menaquinol 8 + Orotate  (cytosol)
   Genes: F981_RS05670

9. yUMP synthetase, EC 4.2.1.70
   alpha-D-Ribose 5-phosphate + uracil <-> H2O + Pseudouridine 5-phosphate  (cytosol)
   Genes: ((F981_RS02500 or F981_RS00035) and F981_RS02975) or (unknown gene and F981_RS09340 and F981_RS02685 and F981_RS14800 and (F981_RS11560 or F981_RS18400) and F981_RS13735)

Subsystem: Pyrimidine synthesis